AGORA2 Acinetobacter baumannii 48055: genome-scale metabolic model of Acinetobacter baumannii 48055 (version 2.01)
AGORA2 reconstructs the metabolism of human-associated microbes: drafts from KBase/ModelSEED refined with the DEMETER pipeline (Heinken et al. 2023, PMID 36658342).

The model has 1556 reactions, 1356 metabolites and 809 genes. Metabolites by compartment: cytosol 1072, extracellular space 142, periplasm 142.

Subsystems (reactions, genes):
- Transport, periplasmatic: 305, 0
- Glycerophospholipid metabolism: 182, 24
- Exchange/demand reaction: 156, 104
- Fatty acid synthesis: 131, 27
- Nucleotide interconversion: 56, 34
- Valine, leucine, and isoleucine metabolism: 36, 46
- Cell wall biosynthesis: 34, 18
- Lipopolysaccharide biosynthesis: 30, 11
- Arginine and proline metabolism: 27, 32
- Glycolysis/gluconeogenesis: 25, 36
- Folate metabolism: 24, 22
- Methionine and cysteine metabolism: 22, 25
- Glycine, serine, alanine, and threonine metabolism: 22, 28
- Ubiquinone and other terpenoid-quinone biosynthesis: 20, 8
- Citric acid cycle: 19, 22
- NAD metabolism: 19, 19
- Reactions with no subsystem: 19, 7
- Pyruvate metabolism: 18, 27
- Peptide metabolism: 18, 7
- Phenylalanine metabolism: 18, 25
- Histidine metabolism: 17, 22
- Pentose phosphate pathway: 16, 14
- Biotin metabolism: 15, 7
- Terpenoid backbone biosynthesis: 14, 8
- Glyoxylate and dicarboxylate metabolism: 14, 18
- Purine catabolism: 13, 14
- Vitamin B12 metabolism: 13, 8
- Thiamine metabolism: 13, 14
- Vitamin B2 metabolism: 13, 12
- Butanoate metabolism: 12, 24
- Purine synthesis: 12, 11
- Benzoate degradation: 11, 18
- Tryptophan metabolism: 11, 21
- CoA synthesis: 11, 8
- Lysine metabolism: 10, 16
- Vitamin B6 metabolism: 10, 9
- Glutamate metabolism: 10, 13
- Alanine and aspartate metabolism: 10, 18
- Tyrosine metabolism: 9, 14
- Aminosugar metabolism: 9, 10
- Pyrimidine synthesis: 9, 17
- Heme synthesis: 9, 8
- Propanoate metabolism: 8, 9
- Fatty acid oxidation: 8, 11
- Sulfur metabolism: 8, 12
- Pyrimidine catabolism: 8, 5
- Glutathione metabolism: 7, 12
- Urea cycle: 7, 8
- Drug metabolism: 6, 2
- Beta-alanine metabolism: 5, 9
- Unassigned: 5, 4
- Pentose and glucuronate interconversions: 4, 7
- Naphthalene degradation: 4, 3
- Others: 4, 8
- Tetrahydrobiopterin metabolism: 3, 3
- Cholesterol metabolism: 3, 2
- Fructose and mannose metabolism: 3, 4
- Nucleotide salvage pathway: 3, 2
- Inositol phosphate metabolism: 3, 1
- Nitrogen metabolism: 3, 2
- ROS detoxification: 3, 9
- Polycyclic aromatic hydrocarbon degradation: 2, 2
- Nucleotide sugar metabolism: 2, 0
- Galactose metabolism: 2, 3
- tRNA Charging: 2, 2
- Starch and sucrose metabolism: 2, 2
- Carbon fixation pathways in prokaryotes: 1, 6
- Aminobenzoate degradation: 1, 1
- Phosphonate and phosphinate metabolism: 1, 1
- Ascorbate and aldarate metabolism: 1, 1
- Miscellaneous: 1, 2
- Biosynthesis of siderophore group nonribosomal peptides: 1, 1
- Transport, extracellular: 1, 1
- Aminophosphonate metabolism: 1, 1
- Oxidative phosphorylation: 1, 1